1280954.3 (emmamglass/ProbioticsAndWomensHealth): Peptidoglycan biosynthesis
Organism: Hyphomonas polymorpha PS728
8 reactions and 10 genes.
The model file names no subsystems; reactions are grouped by the subsystem or pathway that their identifiers have in BiGG, VMH, KEGG or MetaCyc, so a group may be only a fragment of its pathway.
Gene identifiers with a prefix, such as star:G3545_27300, appear to be sequence matches in KEGG and can belong to other species.

- Bactoprenyl diphosphate + H2O => Undecaprenylphosphate + Phosphate + 2 H+ in the cytosol. Undecaprenyl-diphosphate phosphohydrolase (EC 3.6.1.27), encoded by star:G3545_27300 or tmai:FVE67_06405 or hne:HNE_0091.
- UDPMurAc(oyl-L-Ala-D-gamma-Glu-L-Lys-D-Ala-D-Ala) + Undecaprenylphosphate <=> MurAc(oyl-L-Ala-D-gamma-Glu-L-Lys-D-Ala-D-Ala)-diphospho- undecaprenol + UMP in the cytosol. Udpmurac(Oyl-L-Ala-D-Gamma-Glu-L-Lys-D-Ala-D-Ala):Undecaprenyl-Phosphate Phospho-N-Acetylmuramoyl-Pentapeptide-Transferase (EC 2.7.8.13), encoded by hne:HNE_3027.
- Undecaprenylphosphate + UDP-N-acetylmuramoyl-L-alanyl-D-glutamyl-6-carboxy-L-lysyl-D-alanyl- D-alanine <=> Undecaprenyl-diphospho-N-acetylmuramoyl-L-alanyl-D-glutamyl-meso-2-6-diaminopimeloyl-D-alanyl-D-alanine + UMP in the cytosol. Udp-N-Acetylmuramoyl-L-Alanyl-Gamma-D-Glutamyl-Meso-2,6-Diaminopimeloyl-D-Alanyl-D-Alanine:Undecaprenyl-Phosphate Phospho-N-Acetylmuramoyl-Pentapeptide-Transferase (EC 2.7.8.13), encoded by hne:HNE_3027.
- Undecaprenyl-diphospho-N-acetylmuramoyl-L-alanyl-D-glutamyl-meso-2-6-diaminopimeloyl-D-alanyl-D-alanine + UDP-N-acetylglucosamine <=> Undecaprenyl-diphospho-N-acetylmuramoyl--N-acetylglucosamine-L-ala-D-glu-meso-2-6-diaminopimeloyl-D-ala-D-ala + UDP in the cytosol. Udp-N-Acetyl-D-Glucosamine:Undecaprenyl-Diphospho-N-Acetylmuramoyl-L-Alanyl-Gamma-D-Glutamyl-Meso-2,6-Diaminopimeloyl-D-Alanyl-D-Alanine 4-Beta-N-Acetylglucosaminlytransferase (EC 2.4.1.227), encoded by hne:HNE_3024 or lxy:O159_16300.
- UDP-N-acetylglucosamine + MurAc(oyl-L-Ala-D-gamma-Glu-L-Lys-D-Ala-D-Ala)-diphospho- undecaprenol <=> Undecaprenyl-diphospho-N-acetylmuramoyl-(N-acetylglucosamine)-L-alanyl-gamma-D-glutamyl-L-lysyl-D-alanyl-D-alanine + UDP in the cytosol. Udp-N-Acetyl-D-Glucosamine:N-Acetyl-Alpha-D-Muramyl(Oyl-L-Ala-Gamma-D-Glu-L-Lys-D-Ala-D-Ala)-Diphosphoundecaprenol 4-Beta-N-Acetylglucosaminlytransferase (EC 2.4.1.227), encoded by hne:HNE_3024 or lxy:O159_16300.
- UDP-N-acetylmuramoyl-L-alanyl-D-glutamyl-L-lysine + ATP + Ala-Ala <=> UDP-N-acetylmuramoyl-L-alanyl-D-glutamyl-L-lysyl-D-alanyl-D-alanine + ADP + Phosphate + H+ in the cytosol. Udp-N-Acetylmuramoyl-L-Alanyl-D-Glutamyl-L-Lysine:Alanyl-D-Alanine Ligase (Adp-Forming) (EC 6.3.2.10), encoded by hmo:HM1_1592 or kim:G3T16_04170 or hne:HNE_3028 or halk:CUU95_12670.
- ATP + L-Lysine + UDP-N-acetylmuramoyl-L-alanyl-D-glutamate => UDP-N-acetylmuramoyl-L-alanyl-gamma-D-glutamyl-L-lysine + ADP + Phosphate + H+ in the cytosol. UDP-N-acetylmuramoyl-L-alanyl-D-glutamate:L-lysine ligase (EC 6.3.2.7), no gene assigned.
- UDP-N-acetylmuramoyl-L-alanyl-gamma-D-glutamyl-L-lysine + ATP + Ala-Ala => UDPMurAc(oyl-L-Ala-D-gamma-Glu-L-Lys-D-Ala-D-Ala) + ADP + Phosphate + H+ in the cytosol. UDP-N-acetylmuramoyl-L-alanyl-D-glutamyl-L-lysine:alanyl-D-alanine (EC 6.3.2.10), no gene assigned.